P2_F11 (Mvgnu/glyclact): Glycerolipid metabolism
Organism: an organism or community that the file does not name
3 reactions and 9 genes.
The model file names no subsystems; reactions are grouped by the subsystem or pathway that their identifiers have in BiGG, VMH, KEGG or MetaCyc, so a group may be only a fragment of its pathway.

1. Alcohol dehydrogenase  glycerol  NADP (ALCD19y), EC 1.1.1.2, 1.1.1.21, 1.1.1.372, 1.1.1.72
   D-Glyceraldehyde + H+ + NADPH ⇌ Glycerol + NADP+  (cytosol)
   Genes: PLHLHKII_02513
   Rhea 23592, 23593; KEGG R01041; MetaNetX MNXR95711

2. Glycerol dehydratase (GLYCDH), EC 4.2.1.30
   Glycerol → 3-Hydroxypropanal + H2O  (cytosol)
   Genes: (PLHLHKII_02798 and PLHLHKII_02799 and PLHLHKII_02800) or (PLHLHKII_02940 and PLHLHKII_02941 and PLHLHKII_02942)
   Rhea 19765, 19766; KEGG R01047; MetaNetX MNXR100324

3. Dihydroxyacetone kinase (DHAK), EC 2.7.1.29
   ATP + Dihydroxyacetone → ADP + Dihydroxyacetone phosphate + H+  (cytosol)
   Genes: PLHLHKII_02949 or PLHLHKII_04582
   Rhea 15773, 15774; KEGG R01011; MetaNetX MNXR97361

Genes: PLHLHKII_02513, PLHLHKII_02949, PLHLHKII_04582, PLHLHKII_02798, PLHLHKII_02799, PLHLHKII_02800, PLHLHKII_02940, PLHLHKII_02941, PLHLHKII_02942